Path2Models BMID000000140857: Ethylbenzene degradation
Organism: Lactococcus lactis subsp. lactis (strain IL1403)
1 reaction and 1 gene.
The model assigns no subsystems; reactions are grouped by the KEGG pathway of their KEGG reaction, so a group may be only a fragment of its pathway. Arrows are two-way because the pipeline did not curate directions.

- CoA + 3-oxo-3-phenylpropionyl-CoA ⇌ acetyl-CoA(4-) + benzoyl-CoA in the intracellular. R05506 (EC 2.3.1.-, 2.3.1.16), encoded by L120883.